Transport, Inner Membrane in an organism or community that the file does not name (part 1 of 2)
Subsystem of SRR9275128.asm1 (Gibbons-Lab/2021_microbiome_course_data), a genome-scale metabolic model of an organism or community that the file does not name. It holds 235 reactions and 85 genes.
The model file names no subsystems; reactions are grouped by the subsystem or pathway that their identifiers have in BiGG, VMH, KEGG or MetaCyc, so a group may be only a fragment of its pathway.

- 1,2-Diacyl-sn-glycerol (didodecanoyl, n-C12:0) [periplasm] => 1,2-Diacyl-sn-glycerol (didodecanoyl, n-C12:0) [cytosol]. 1,2 diacylglycerol transport via flipping (periplasm to cytoplasm, n-C12:0), no gene assigned.
- 1,2-Diacyl-sn-glycerol (ditetradecanoyl, n-C14:0) [periplasm] => 1,2-Diacyl-sn-glycerol (ditetradecanoyl, n-C14:0) [cytosol]. 1,2 diacylglycerol transport via flipping (periplasm to cytoplasm, n-C14:0), no gene assigned.
- 1,2-Diacyl-sn-glycerol (ditetradec-7-enoyl, n-C14:1) [periplasm] => 1,2-Diacyl-sn-glycerol (ditetradec-7-enoyl, n-C14:1) [cytosol]. 1,2 diacylglycerol transport via flipping (periplasm to cytoplasm, n-C14:1), no gene assigned.
- 1,2-Diacyl-sn-glycerol (dihexadecanoyl, n-C16:0) [periplasm] => 1,2-Diacyl-sn-glycerol (dihexadecanoyl, n-C16:0) [cytosol]. 1,2 diacylglycerol transport via flipping (periplasm to cytoplasm, n-C16:0), no gene assigned.
- 1,2-Diacyl-sn-glycerol (dihexadec-9-enoyl, n-C16:1) [periplasm] => 1,2-Diacyl-sn-glycerol (dihexadec-9-enoyl, n-C16:1) [cytosol]. 1,2 diacylglycerol transport via flipping (periplasm to cytoplasm, n-C16:1), no gene assigned.
- 1,2-Diacyl-sn-glycerol (dioctadecanoyl, n-C18:0) [periplasm] => 1,2-Diacyl-sn-glycerol (dioctadecanoyl, n-C18:0) [cytosol]. 1,2 diacylglycerol transport via flipping (periplasm to cytoplasm, n-C18:0), no gene assigned.
- 1,2-Diacyl-sn-glycerol (dioctadec-11-enoyl, n-C18:1) [periplasm] => 1,2-Diacyl-sn-glycerol (dioctadec-11-enoyl, n-C18:1) [cytosol]. 1,2 diacylglycerol transport via flipping (periplasm to cytoplasm, n-C18:1), no gene assigned.
- (R)-Propane-1,2-diol [periplasm] <=> (R)-Propane-1,2-diol [cytosol]. (R)-Propane-1,2-diol facilitated transport (periplasm), encoded by k141_39_75.
- (S)-Propane-1,2-diol [periplasm] <=> (S)-Propane-1,2-diol [cytosol]. (S)-Propane-1,2-diol facilitated transport (periplasm), encoded by k141_39_75.
- 1,4-alpha-D-glucan [periplasm] + ATP [cytosol] + H2O [cytosol] => 1,4-alpha-D-glucan [cytosol] + ADP [cytosol] + H+ [cytosol] + Phosphate [cytosol]. 1,4-alpha-D-glucan transport via ABC system (periplasm), encoded by k141_10_44 or k141_59_15.
- 2,5-diketo-D-gluconate [periplasm] + H+ [periplasm] => 2,5-diketo-D-gluconate [cytosol] + H+ [cytosol]. 2 5 diketo D gluconate transport via proton symport  reversible  periplasm, no gene assigned.
- 2-Acyl-sn-glycero-3-phosphoethanolamine (n-C12:0) [periplasm] => 2-Acyl-sn-glycero-3-phosphoethanolamine (n-C12:0) [cytosol]. 2-Acyl-sn-glycero-3-phosphoethanolamine (n-C12:0) transporter via facilitated diffusion (periplasm), no gene assigned.
- 2-Acyl-sn-glycero-3-phosphoethanolamine (n-C14:0) [periplasm] => 2-Acyl-sn-glycero-3-phosphoethanolamine (n-C14:0) [cytosol]. 2-Acyl-sn-glycero-3-phosphoethanolamine (n-C14:0) transporter via facilitated diffusion (periplasm), no gene assigned.
- 2-Acyl-sn-glycero-3-phosphoethanolamine (n-C14:1) [periplasm] => 2-Acyl-sn-glycero-3-phosphoethanolamine (n-C14:1) [cytosol]. 2-Acyl-sn-glycero-3-phosphoethanolamine (n-C14:1) transporter via facilitated diffusion (periplasm), no gene assigned.
- 2-Acyl-sn-glycero-3-phosphoethanolamine (n-C16:0) [periplasm] => 2-Acyl-sn-glycero-3-phosphoethanolamine (n-C16:0) [cytosol]. 2-Acyl-sn-glycero-3-phosphoethanolamine (n-C16:0) transporter via facilitated diffusion (periplasm), no gene assigned.
- 2-Acyl-sn-glycero-3-phosphoethanolamine (n-C16:1) [periplasm] => 2-Acyl-sn-glycero-3-phosphoethanolamine (n-C16:1) [cytosol]. 2-Acyl-sn-glycero-3-phosphoethanolamine (n-C16:1) transporter via facilitated diffusion (periplasm), no gene assigned.
- 2-Acyl-sn-glycero-3-phosphoethanolamine (n-C18:0) [periplasm] => 2-Acyl-sn-glycero-3-phosphoethanolamine (n-C18:0) [cytosol]. 2-Acyl-sn-glycero-3-phosphoethanolamine (n-C18:0) transporter via facilitated diffusion (periplasm), no gene assigned.
- 2-Acyl-sn-glycero-3-phosphoethanolamine (n-C18:1) [periplasm] => 2-Acyl-sn-glycero-3-phosphoethanolamine (n-C18:1) [cytosol]. 2-Acyl-sn-glycero-3-phosphoethanolamine (n-C18:1) transporter via facilitated diffusion (periplasm), no gene assigned.
- 2-Acyl-sn-glycero-3-phosphoglycerol (n-C12:0) [periplasm] => 2-Acyl-sn-glycero-3-phosphoglycerol (n-C12:0) [cytosol]. 2-Acyl-sn-glycero-3-phosphoglycerol (n-C12:0) transporter via facilitated diffusion (periplasm), no gene assigned.
- 2-Acyl-sn-glycero-3-phosphoglycerol (n-C14:1) [periplasm] => 2-Acyl-sn-glycero-3-phosphoglycerol (n-C14:1) [cytosol]. 2-Acyl-sn-glycero-3-phosphoglycerol (n-C14:1) transporter via facilitated diffusion (periplasm), no gene assigned.
- 2-Acyl-sn-glycero-3-phosphoglycerol (n-C16:1) [periplasm] => 2-Acyl-sn-glycero-3-phosphoglycerol (n-C16:1) [cytosol]. 2-Acyl-sn-glycero-3-phosphoglycerol (n-C16:1) transporter via facilitated diffusion (periplasm), no gene assigned.
- 2-Acyl-sn-glycero-3-phosphoglycerol (n-C18:1) [periplasm] => 2-Acyl-sn-glycero-3-phosphoglycerol (n-C18:1) [cytosol]. 2-Acyl-sn-glycero-3-phosphoglycerol (n-C18:1) transporter via facilitated diffusion (periplasm), no gene assigned.
- 2-Dehydro-D-gluconate [periplasm] + H+ [periplasm] => 2-Dehydro-D-gluconate [cytosol] + H+ [cytosol]. 2 ketogluconate transporter, no gene assigned.
- 4-Hydroxybenzoate [cytosol] + H+ [periplasm] => 4-Hydroxybenzoate [periplasm] + H+ [cytosol]. 4-hydroxybenzoate transport out via antiporter, encoded by k141_26_61.
- 4 Oxopentanoate [periplasm] + Sodium [periplasm] => 4 Oxopentanoate [cytosol] + Sodium [cytosol]. 4 Oxopentanoate transport via Na symport, no gene assigned.
- N-Acetyl-D-glucosamine [periplasm] + Phosphoenolpyruvate [cytosol] => N-Acetyl-D-glucosamine 6-phosphate [cytosol] + Pyruvate [cytosol]. N-Acetyl-D-glucosamine transport via PEP:Pyr PTS  (periplasm), encoded by k141_141_117.
- Acetate [periplasm] + H+ [periplasm] => Acetate [cytosol] + H+ [cytosol]. Acetate transport out via proton symport (periplasm), no gene assigned.
- Adenine [periplasm] + H+ [periplasm] => Adenine [cytosol] + H+ [cytosol]. Adenine transport via proton symport (reversible) (periplasm), encoded by k141_14_27.
- Adenosine [periplasm] + H+ [periplasm] => Adenosine [cytosol] + H+ [cytosol]. Adenosine transport in via proton symport (periplasm), encoded by k141_144_126.
- D-Alanyl-D-alanine [periplasm] + ATP [cytosol] + H2O [cytosol] => ADP [cytosol] + D-Alanyl-D-alanine [cytosol] + H+ [cytosol] + Phosphate [cytosol]. D-alanyl-D-alanine (DalaDala) transport via ABC system (periplasm), encoded by k141_55_38.
- L-Alanine [periplasm] + ATP [cytosol] + H2O [cytosol] => ADP [cytosol] + L-Alanine [cytosol] + H+ [cytosol] + Phosphate [cytosol]. L-alanine transport via ABC system (periplasm), encoded by k141_104_56 or k141_121_36 or (k141_104_56 and k141_26_142).
- L-Alanine [periplasm] + H+ [periplasm] => L-Alanine [cytosol] + H+ [cytosol]. L-alanine transport in via proton symport (periplasm), encoded by k141_144_70.
- L-Alanine [periplasm] + Sodium [periplasm] => L-Alanine [cytosol] + Sodium [cytosol]. L-alanine transport in via sodium symport (periplasm), encoded by k141_14_30.
- Ampicillin [periplasm] => Ampicillin [cytosol]. Ampicilin transport  periplasm, no gene assigned.
- L-Arginine [periplasm] + ATP [cytosol] + H2O [cytosol] => ADP [cytosol] + L-Arginine [cytosol] + H+ [cytosol] + Phosphate [cytosol]. L-arginine transport via ABC system (periplasm) (EC 3.6.3.21), encoded by k141_10_58 or k141_67_14 or k141_95_98.
- Arsenite [cytosol] + Sodium [periplasm] => Arsenite [periplasm] + Sodium [cytosol]. Arsenite transporter via sodium antiport (periplasm), encoded by k141_64_177.
- L-Aspartate [periplasm] + ATP [cytosol] + H2O [cytosol] => ADP [cytosol] + L-Aspartate [cytosol] + H+ [cytosol] + Phosphate [cytosol]. L-aspartate transport via ABC system (periplasm) (EC 3.6.3.21), encoded by k141_104_54 or k141_10_165 or k141_95_98.
- L-Aspartate [periplasm] <=> L-Aspartate [cytosol]. L-aspartate uptake via facillitated diffusion, encoded by k141_84_22.
- L-Aspartate [periplasm] + Succinate [cytosol] <=> L-Aspartate [cytosol] + Succinate [periplasm]. Succinate:aspartate antiporter (periplasm), encoded by k141_71_14.
- Succinate [periplasm] <=> Succinate [cytosol]. Succinate transport via diffusion in (periplasm), encoded by k141_84_22.
- Fumarate [periplasm] + Succinate [cytosol] <=> Fumarate [cytosol] + Succinate [periplasm]. Succinate:fumarate antiporter (periplasm), encoded by k141_71_14.
- Fumarate [periplasm] <=> Fumarate [cytosol]. Fumarate transport via diffusion in (periplasm), encoded by k141_84_22.
- 3 H+ [periplasm] + Succinate [periplasm] => 3 H+ [cytosol] + Succinate [cytosol]. Succintate transport via proton symport (3 H) (periplasm), encoded by k141_71_14.
- L-Malate [periplasm] + Succinate [cytosol] <=> L-Malate [cytosol] + Succinate [periplasm]. Succinate:malate antiporter (periplasm), encoded by k141_71_14.
- Succinate [cytosol] + D-tartrate [periplasm] <=> Succinate [periplasm] + D-tartrate [cytosol]. Succinate:D-tartrate antiporter (periplasm), encoded by k141_71_14.
- D-tartrate [periplasm] <=> D-tartrate [cytosol]. D Tartrate facilitated transport periplasm, encoded by k141_26_116.
- L-Aspartate [periplasm] + 3 H+ [periplasm] => L-Aspartate [cytosol] + 3 H+ [cytosol]. L-asparate transport via proton symport (3 H) (periplasm), encoded by k141_71_14.
- L-Aspartate [periplasm] + H+ [periplasm] => L-Aspartate [cytosol] + H+ [cytosol]. L-aspartate transport in via proton symport (periplasm), encoded by k141_149_15.
- ATP [cytosol] + H2O [cytosol] + Bicarbonate [periplasm] => ADP [cytosol] + H+ [cytosol] + Bicarbonate [cytosol] + Phosphate [cytosol]. Bicarbonate transport via ABC system (periplasm), encoded by k141_38_3 and k141_55_38.
- Benzoate [periplasm] + H+ [periplasm] => Benzoate [cytosol] + H+ [cytosol]. Benzoate transport in via proton symport (periplasm), no gene assigned.
- ATP [cytosol] + Calcium [periplasm] + H2O [cytosol] => ADP [cytosol] + Calcium [cytosol] + H+ [cytosol] + Phosphate [cytosol]. Calcium transport via ABC system (periplasm) (EC 3.6.3.8), encoded by k141_55_127 or k141_95_142.
- ATP [cytosol] + Cys Gly [periplasm] + H2O [cytosol] => ADP [cytosol] + Cys Gly [cytosol] + H+ [cytosol] + Phosphate [cytosol]. L-Cysteinylglycine (Cys-Gly) transport via ABC system (periplasm), encoded by k141_55_38.
- ATP [cytosol] + Choline [periplasm] + H2O [cytosol] => ADP [cytosol] + Choline [cytosol] + H+ [cytosol] + Phosphate [cytosol]. Choline transport via ABC system (periplasm), encoded by k141_26_85 or k141_88_6 or (k141_88_6 and k141_88_7).
- Chloramphenicol [periplasm] => Chloramphenicol [cytosol]. Chloramphenicol transport via diffusion  periplasm to cytosol, no gene assigned.
- CO2 [periplasm] <=> CO2 [cytosol]. CO2 transporter via diffusion (periplasm), spontaneous (no gene).
- ATP [cytosol] + L-Carnitine [periplasm] + H2O [cytosol] => ADP [cytosol] + L-Carnitine [cytosol] + H+ [cytosol] + Phosphate [cytosol]. L-carnitine transport via ABC system (periplasm), encoded by k141_88_6 or (k141_88_6 and k141_88_7) or (k141_88_6 and k141_88_7 and k141_88_8).
- ATP [cytosol] + Crotonobetaine [periplasm] + H2O [cytosol] => ADP [cytosol] + Crotonobetaine [cytosol] + H+ [cytosol] + Phosphate [cytosol]. Crotonobetaine transport via ABC system (periplasm), encoded by (k141_88_6 and k141_88_7) or (k141_88_6 and k141_88_7 and k141_88_8).
- Crotonobetaine [periplasm] + H+ [periplasm] <=> Crotonobetaine [cytosol] + H+ [cytosol]. Cronobetaine outward transport (H+ antiport), no gene assigned.
- ATP [cytosol] + Copper [periplasm] + H2O [cytosol] => ADP [cytosol] + Copper [cytosol] + H+ [cytosol] + Phosphate [cytosol]. Copper transport via ABC system (periplasm) (EC 3.6.3.4), encoded by k141_106_82 or k141_65_147.
- Cytidine [periplasm] + H+ [periplasm] => Cytidine [cytosol] + H+ [cytosol]. Cytidine transport in via proton symport (periplasm), encoded by k141_144_126.
- Carbon monoxide [periplasm] <=> Carbon monoxide [cytosol]. Co transport via diffusion (periplasm to cytosol), spontaneous (no gene).
- Deoxyadenosine [periplasm] + H+ [periplasm] => Deoxyadenosine [cytosol] + H+ [cytosol]. Deoxyadenosine transport in via proton symport (periplasm), encoded by k141_144_126.
- D-Alanine [periplasm] + ATP [cytosol] + H2O [cytosol] => ADP [cytosol] + D-Alanine [cytosol] + H+ [cytosol] + Phosphate [cytosol]. D-alanine transport via ABC peptide transporter, no gene assigned.
- Deoxycytidine [periplasm] + H+ [periplasm] => Deoxycytidine [cytosol] + H+ [cytosol]. Deoxycytidine transport in via proton symport (periplasm), encoded by k141_144_126.
- Deoxyguanosine [periplasm] + H+ [periplasm] => Deoxyguanosine [cytosol] + H+ [cytosol]. Deoxyguanosine transport in via proton symport (periplasm), encoded by k141_144_126.
- Deoxyinosine [periplasm] + H+ [periplasm] => Deoxyinosine [cytosol] + H+ [cytosol]. Deoxyinosine transport in via proton symport (periplasm), encoded by k141_144_126.
- Deoxyribose [periplasm] + H+ [periplasm] => Deoxyribose [cytosol] + H+ [cytosol]. Deoxy D ribose transport via proton symport periplasm, encoded by k141_26_32.
- Deoxyuridine [periplasm] + H+ [periplasm] => Deoxyuridine [cytosol] + H+ [cytosol]. Deoxyuridine transport in via proton symport (periplasm), encoded by k141_144_126.
- 1-deoxy-D-xylulose [periplasm] + H+ [periplasm] => 1-deoxy-D-xylulose [cytosol] + H+ [cytosol]. 1-deoxy-d-xyluose transport, no gene assigned.
- H+ [periplasm] + D-Lactate [periplasm] => H+ [cytosol] + D-Lactate [cytosol]. D-lactate transport via proton symport (periplasm), encoded by k141_10_72.
- Ethanol [periplasm] <=> Ethanol [cytosol]. Ethanol reversible transport via diffusion (periplasm), spontaneous (no gene).
- ATP [cytosol] + CoA [cytosol] + H+ [periplasm] + Isobutyrate [periplasm] => AMP [cytosol] + H+ [cytosol] + Isobutyryl-CoA [cytosol] + Diphosphate [cytosol]. Fatty-acid--CoA ligase (isobutanoate transport via vectoral Co-A coupling), encoded by k141_28_77.
- ATP [cytosol] + Butyrate (n-C4:0) [periplasm] + CoA [cytosol] + H+ [periplasm] => AMP [cytosol] + Butanoyl-CoA [cytosol] + H+ [cytosol] + Diphosphate [cytosol]. Fatty-acid--CoA ligase (butanoate transport via vectoral Co-A coupling), encoded by k141_28_77.
- 3-Methylbutanoic acid [periplasm] + ATP [cytosol] + CoA [cytosol] + H+ [periplasm] => AMP [cytosol] + H+ [cytosol] + Isovaleryl-CoA [cytosol] + Diphosphate [cytosol]. Fatty-acid--CoA ligase (isovalerate transport via vectoral Co-A coupling), encoded by k141_28_77.
- ATP [cytosol] + CoA [cytosol] + H+ [periplasm] + Pentanoate [periplasm] => AMP [cytosol] + H+ [cytosol] + Diphosphate [cytosol] + Pentanoyl-CoA [cytosol]. Fatty-acid--CoA ligase (pentanoate / valerate transport via vectoral Co-A coupling), encoded by k141_28_77 or k141_42_16 or k141_62_42.
- Formaldehyde [periplasm] <=> Formaldehyde [cytosol]. Formaldehyde transport via diffusion (periplasm), spontaneous (no gene).
- Iron (Fe3+) [periplasm] + GTP [cytosol] + H2O [cytosol] => Iron (Fe3+) [cytosol] + GDP [cytosol] + H+ [cytosol] + Phosphate [cytosol]. Iron (III) transport via ABC system (GTP) (periplasm), encoded by k141_28_15.
- ATP [cytosol] + Enterochelin [cytosol] + H2O [cytosol] => ADP [cytosol] + Enterochelin [periplasm] + H+ [cytosol] + Phosphate [cytosol]. Enterochelin transport2 via ABC system periplasm, encoded by k141_146_320.
- D-Fructose [periplasm] + Phosphoenolpyruvate [cytosol] => D-Fructose 6-phosphate [cytosol] + Pyruvate [cytosol]. Fructose transport via PEP:Pyr PTS (f6p generating) (periplasm), encoded by k141_141_117.
- D-Fructose [periplasm] + Phosphoenolpyruvate [cytosol] => D-Fructose 1-phosphate [cytosol] + Pyruvate [cytosol]. D-fructose transport via PEP:Pyr PTS (periplasm), encoded by k141_141_117.
- L-Fucose [periplasm] + H+ [periplasm] => L-Fucose [cytosol] + H+ [cytosol]. L-fucose transport via proton symport (periplasm), encoded by k141_146_84.
- Fumarate [periplasm] + 3 H+ [periplasm] => Fumarate [cytosol] + 3 H+ [cytosol]. Fumarate transport via proton symport (3 H) (periplasm), encoded by k141_71_14.
- ATP [cytosol] + Glycerophosphoglycerol [periplasm] + H2O [cytosol] => ADP [cytosol] + Glycerophosphoglycerol [cytosol] + H+ [cytosol] + Phosphate [cytosol]. Sn-glycerol-3-phosphoglycerol transport via ABC system (periplasm), no gene assigned.
- D-Galactarate [periplasm] + H+ [periplasm] => D-Galactarate [cytosol] + H+ [cytosol]. D-galactarte transport via proton symport, reversible (periplasm), encoded by k141_39_174 or k141_39_85.
- D-Galacturonate [periplasm] + H+ [periplasm] => D-Galacturonate [cytosol] + H+ [cytosol]. D-galacturonate transport via proton symport, reversible (periplasm), encoded by k141_143_52.
- ATP [cytosol] + D-Galactose [periplasm] + H2O [cytosol] => ADP [cytosol] + D-Galactose [cytosol] + H+ [cytosol] + Phosphate [cytosol]. D-galactose transport via ABC system (periplasm) (EC 3.6.3.17), encoded by k141_26_142.
- D-Galactose [periplasm] + H+ [periplasm] => D-Galactose [cytosol] + H+ [cytosol]. D-galactose transport in via proton symport (periplasm), encoded by k141_144_60 or k141_146_94.
- D-Glucuronate [periplasm] + H+ [periplasm] => D-Glucuronate [cytosol] + H+ [cytosol]. D-glucuronate transport via proton symport, reversible (periplasm), encoded by k141_143_52.
- D-Glucose [periplasm] + Phosphoenolpyruvate [cytosol] => D-Glucose 6-phosphate [cytosol] + Pyruvate [cytosol]. D-glucose transport via PEP:Pyr PTS (periplasm), encoded by k141_141_117.
- D-Glucose [periplasm] + H+ [periplasm] => D-Glucose [cytosol] + H+ [cytosol]. D-glucose transport in via proton symport (periplasm), encoded by k141_144_60 or k141_146_94 or k141_64_168.
- ATP [cytosol] + L-Glutamine [periplasm] + H2O [cytosol] => ADP [cytosol] + L-Glutamine [cytosol] + H+ [cytosol] + Phosphate [cytosol]. L-glutamine transport via ABC system (periplasm) (EC 3.6.3.21), encoded by k141_146_62.
- 4-Aminobutanoate [cytosol] + L-Glutamate [periplasm] <=> 4-Aminobutanoate [periplasm] + L-Glutamate [cytosol]. 4-aminobutyrate/glutamate antiport (periplasm), encoded by k141_95_175.
- ATP [cytosol] + L-Glutamate [periplasm] + H2O [cytosol] => ADP [cytosol] + L-Glutamate [cytosol] + H+ [cytosol] + Phosphate [cytosol]. L-glutamate transport via ABC system (periplasm) (EC 3.6.3.21), encoded by k141_104_54 or k141_10_165 or k141_95_98.
- L-Glutamate [periplasm] + H+ [periplasm] => L-Glutamate [cytosol] + H+ [cytosol]. L-glutamate transport via proton symport, reversible (periplasm), encoded by k141_149_15.
- D-Glyceraldehyde [periplasm] <=> D-Glyceraldehyde [cytosol]. Glyceraldehyde facilitated diffusion (periplasm), encoded by k141_39_75 or k141_48_31.
- Glycolate [periplasm] + H+ [periplasm] => Glycolate [cytosol] + H+ [cytosol]. Glycolate transport via proton symport, reversible (periplasm), encoded by k141_10_72.
- Glycerol [cytosol] <=> Glycerol [periplasm]. Glycerol transport via channel (periplasm), encoded by k141_39_75 or k141_48_31 (can also be spontaneous).
- Guanosine [periplasm] + H+ [periplasm] => Guanosine [cytosol] + H+ [cytosol]. Guanosine transport in via proton symport (periplasm), encoded by k141_144_126.
- Guanine [periplasm] + H+ [periplasm] => Guanine [cytosol] + H+ [cytosol]. Guanine transport in via proton symport (periplasm), encoded by k141_14_27.
- Guanine [periplasm] <=> Guanine [cytosol]. Guanine transport via diffusion (periplasm), encoded by k141_14_27.
- H2O [periplasm] <=> H2O [cytosol]. H2O transport via diffusion (periplasm), encoded by k141_39_75 or k141_48_31 (can also be spontaneous).
- Hydrogen [periplasm] <=> Hydrogen [cytosol]. Hydrogen transport diffusion (periplasm), encoded by (k141_39_101 and k141_39_99) (can also be spontaneous).
- Mercury charged 2 [periplasm] => Mercury charged 2 [cytosol]. Mercury  Hg2  transport via diffusion  periplasm to cytoplasm, no gene assigned.
- ATP [cytosol] + H2O [cytosol] + L-Histidine [periplasm] => ADP [cytosol] + H+ [cytosol] + L-Histidine [cytosol] + Phosphate [cytosol]. L-histidine transport via ABC system (periplasm) (EC 3.6.3.21), encoded by k141_121_36 or k141_95_98.
- ATP [cytosol] + H2O [cytosol] + L-Isoleucine [periplasm] => ADP [cytosol] + H+ [cytosol] + L-Isoleucine [cytosol] + Phosphate [cytosol]. L-isoleucine transport via ABC system (periplasm), encoded by k141_104_56 or k141_95_98 or (k141_104_56 and k141_121_36) or (k141_104_56 and k141_26_142).
- H+ [periplasm] + Indole [periplasm] => H+ [cytosol] + Indole [cytosol]. Indole transport via proton symport, irreversible (periplasm), encoded by k141_146_367 or (k141_146_367 and k141_19_3).
- H+ [periplasm] + Inosine [periplasm] => H+ [cytosol] + Inosine [cytosol]. Inosine transport in via proton symport (periplasm), encoded by k141_144_126.
- L-alanine-D-glutamate [periplasm] + H+ [periplasm] => L-alanine-D-glutamate [cytosol] + H+ [cytosol]. L-alanyl-D-glutamate transport in via proton symport (periplasm), encoded by k141_144_70.
- L-alanine-L-glutamate [periplasm] + H+ [periplasm] => L-alanine-L-glutamate [cytosol] + H+ [cytosol]. L-alanyl-L-glutamate transport in via proton symport (periplasm), encoded by k141_144_70.
- H+ [periplasm] + Lactose [cytosol] => H+ [cytosol] + Lactose [periplasm]. Lactose transport via proton aniport (periplasm), encoded by k141_31_20.
- L-Cysteate [periplasm] + ATP [cytosol] + H2O [cytosol] => L-Cysteate [cytosol] + ADP [cytosol] + H+ [cytosol] + Phosphate [cytosol]. L-cysteate transport via ABC system (periplasm), encoded by k141_38_3.
- ATP [cytosol] + H2O [cytosol] + L-Leucine [periplasm] => ADP [cytosol] + H+ [cytosol] + L-Leucine [cytosol] + Phosphate [cytosol]. L-leucine transport via ABC system (periplasm), encoded by k141_104_56 or k141_121_36 or k141_95_98 or (k141_104_56 and k141_121_36) or (k141_104_56 and k141_26_142).
- H+ [periplasm] + L-Lyxose [periplasm] => H+ [cytosol] + L-Lyxose [cytosol]. L-Lyxose transport via proton symport (periplasm), encoded by k141_62_31.
- H+ [periplasm] + L-Lactate [periplasm] => H+ [cytosol] + L-Lactate [cytosol]. L-lactate reversible transport via proton symport (periplasm), encoded by k141_10_72.
- ATP [cytosol] + H2O [cytosol] + Maltohexaose [periplasm] => ADP [cytosol] + H+ [cytosol] + Maltohexaose [cytosol] + Phosphate [cytosol]. Maltohexaose transport via ABC system (periplasm), encoded by k141_10_44 or k141_59_15.
- ATP [cytosol] + H2O [cytosol] + Maltose [periplasm] => ADP [cytosol] + H+ [cytosol] + Maltose [cytosol] + Phosphate [cytosol]. Maltose transport via ABC system (periplasm) (EC 3.6.3.19), encoded by k141_10_44 or k141_59_15.
- Maltose [periplasm] + Phosphoenolpyruvate [cytosol] => Maltose 6'-phosphate [cytosol] + Pyruvate [cytosol]. Maltose transport via PEP:Pyr PTS (periplasm), encoded by k141_141_117.
- 3 H+ [periplasm] + L-Malate [periplasm] => 3 H+ [cytosol] + L-Malate [cytosol]. Malate transport via proton symport (3 H) (periplasm), encoded by k141_71_14.
- D-Mannose [periplasm] + Phosphoenolpyruvate [cytosol] => D-Mannose 6-phosphate [cytosol] + Pyruvate [cytosol]. D-mannose transport via PEP:Pyr PTS (periplasm), encoded by k141_141_117.
- Methanol [periplasm] <=> Methanol [cytosol]. Methanol reversible transport via diffusion (periplasm), spontaneous (no gene).
- ATP [cytosol] + H2O [cytosol] + L-Methionine [periplasm] => ADP [cytosol] + H+ [cytosol] + L-Methionine [cytosol] + Phosphate [cytosol]. L-methionine transport via ABC system (periplasm), encoded by k141_64_20 or k141_95_98 or (k141_26_17 and k141_64_20) or (k141_26_18 and k141_64_20).
- H+ [periplasm] + Magnesium [periplasm] => H+ [cytosol] + Magnesium [cytosol]. Magnesium transport in via proton symport (periplasm), encoded by k141_37_131.
- ATP [cytosol] + H2O [cytosol] + Methanesulfonate [periplasm] => ADP [cytosol] + H+ [cytosol] + Methanesulfonate [cytosol] + Phosphate [cytosol]. Methanesulfonate transport via ABC system (periplasm), encoded by k141_129_1 or k141_38_3 or k141_59_15.
- M-Xylene [periplasm] <=> M-Xylene [cytosol]. Passive diffusion, no gene assigned.
- Nitrogen [periplasm] <=> Nitrogen [cytosol]. Nitrogen exchange, diffusion (periplasm), no gene assigned.
- H+ [periplasm] + Ammonium [cytosol] => H+ [cytosol] + Ammonium [periplasm]. Ammonia transport out via proton antiport, encoded by k141_64_11.
- ATP [cytosol] + H2O [cytosol] + Nitrate [periplasm] => ADP [cytosol] + H+ [cytosol] + Nitrate [cytosol] + Phosphate [cytosol]. Nitrate transport via ABC system (periplasm) (EC 3.6.3.26), encoded by k141_38_3 or k141_55_38.